biotin biosynthesis I in an organism or community that the file does not name
Subsystem of Chalmers_halov2 (helloftroy/PhD-Programs), a genome-scale metabolic model of an organism or community that the file does not name. It holds 13 reactions and 10 genes.
The model file names no subsystems; reactions are grouped by the subsystem or pathway that their identifiers have in BiGG, VMH, KEGG or MetaCyc, so a group may be only a fragment of its pathway.

reaction | equation | compartment | EC | gene rule | PMID
RXN-11475: malonyl-CoA methyltransferase | Malonyl-[acyl-carrier protein] + S-Adenosyl-L-methionine => S-Adenosyl-L-homocysteine + Malonyl-acp-methyl-ester | cytosol | - | TD01GL000624 | -
RXN-11476: 3-oxo-glutaryl-[acp] methyl ester reductase | 3-Ketoglutaryl-ACP-methyl-ester + NADPH + H+ => 3-Hydroxyglutaryl-[acyl-carrier protein] methyl ester + NADP+ | cytosol | - | TD01GL002267 | -
RXN-11477: 3-Oxo-glutaryl-[ACP] methyl ester dehydratase | 3-Hydroxyglutaryl-[acyl-carrier protein] methyl ester => H2O + Enoylglutaryl-[acyl-carrier protein] methyl ester | cytosol | - | TD01GL000534 | -
RXN-11478: enoylglutaryl-[acp] methyl ester reductase | Enoylglutaryl-[acyl-carrier protein] methyl ester + NADH + H+ => Glutaryl-[acyl-carrier protein] methyl ester + NAD+ | cytosol | - | TD01GL002067 | -
RXN-11479: 3-oxo-pimeloyl-[acp] methyl ester synthase | Glutaryl-[acyl-carrier protein] methyl ester + Malonyl-[acyl-carrier protein] + H+ => 3-Ketopimeloyl-ACP-methyl-esters + Acyl carrier protein + CO2 | cytosol | - | TD01GL000147 | -
RXN-11480: 3-oxo-pimeloyl-[acp] methyl ester reductase | 3-Ketopimeloyl-ACP-methyl-esters + NADPH + H+ => 3-Hydroxypimeloyl-[acyl-carrier protein] methyl ester + NADP+ | cytosol | - | TD01GL002267 | -
RXN-11481: 3-Oxo-pimeloyl-[ACP] methyl ester dehydratase | 3-Hydroxypimeloyl-[acyl-carrier protein] methyl ester => H2O + Enoylpimeloyl-[acyl-carrier protein] methyl ester | cytosol | - | TD01GL000534 | -
RXN-11482: enoylpimeloyl-[acp] methyl ester reductase | Enoylpimeloyl-[acyl-carrier protein] methyl ester + NADH + H+ => NAD+ + Pimeloyl-[acyl-carrier protein] methyl ester | cytosol | - | TD01GL002067 | -
RXN-11483: Pimeloyl-[ACP] methyl ester esterase | H2O + Pimeloyl-[acyl-carrier protein] methyl ester => Methanol + Pimeloyl-[acyl-carrier protein] | cytosol | - | TD01GL000625 | -
RXN-11484: 8-amino-7-oxononanoate synthase | L-Alanine + Pimeloyl-[acyl-carrier protein] => 8-Amino-7-oxononanoate + Acyl carrier protein + CO2 | cytosol | - | TD01GL000626 | -
DAPASYN-RXN: Adenosylmethionine-8-amino-7-oxononanoate transaminase | 8-Amino-7-oxononanoate + S-Adenosyl-L-methionine <=> 7,8-Diaminononanoate + S-Adenosyl-4-methylthio-2-oxobutanoate | cytosol | - | TD01GL000622 | -
DETHIOBIOTIN-SYN-RXN: Dethiobiotin synthase | ATP + CO2 + 7,8-Diaminononanoate => ADP + Phosphate + Dethiobiotin + 3 H+ | cytosol | - | TD01GL000623 | -
2.8.1.6-RXN: biotin synthase | Dethiobiotin + 2 Reduced-2Fe-2S-Ferredoxins + 2 S-Adenosyl-L-methionine + S-sulfanyl-[sulfur acceptor] => Biotin + 2 5'-Deoxyadenosine + 2 L-Methionine + 2 Oxidized-2Fe-2S-Ferredoxins + Unsulfurated-Sulfur-Acceptors | cytosol | - | TD01GL000627 | -

Genes: TD01GL000623, TD01GL000622, TD01GL000534, TD01GL000626, TD01GL000625, TD01GL000624, TD01GL002067, TD01GL000147, TD01GL002267, TD01GL000627